Arginine and proline metabolism in Leptotrichia wadei KA00185
Subsystem of AGORA2 Leptotrichia wadei KA00185, a genome-scale metabolic model of Leptotrichia wadei KA00185, version 2.01. It holds 13 reactions and 11 genes.
Reactions are grouped by the subsystem they have in other AGORA2 strains.

reaction | equation | compartment | EC | gene rule | PMID
5DOAN: 5-deoxyadenosine nuclosidase | 5-Deoxyadenosine + H2O -> 5-deoxyribose + Adenine | cytoplasm | - | - | -
ACOTA: acetylornithine transaminase | N(2)-acetyl-L-ornithine + 2-Oxoglutarate <-> 2-acetamido-5-oxopentanoate + L-glutamate | cytoplasm | 2.6.1.11 | HMPREF3180_RS01280 | -
GLU5K: glutamate 5-kinase | ATP + L-glutamate -> ADP + L-Glutamate 5-phosphate | cytoplasm | 2.7.2.11 | HMPREF3180_RS02070 | -
G5SDr: Glutamate-5-semialdehyde dehydrogenase, reversible | L-Glutamate 5-phosphate + H+ + NADPH <-> L-Glutamate 5-semialdehyde + NADP+ + phosphate | cytoplasm | 1.2.1.41 | HMPREF3180_RS02075 | -
ORNTAC: ornithine transacetylase | N(2)-acetyl-L-ornithine + L-glutamate <-> N-acetyl-L-glutamate(2-) + Ornithine | cytoplasm | 2.3.1.35 | HMPREF3180_RS01290 | -
ACGK: acetylglutamate kinase | N-acetyl-L-glutamate(2-) + ATP -> N-acetyl-L-gamma-glutamyl phosphate(3-) + ADP | cytoplasm | 2.7.2.8 | HMPREF3180_RS01285 | -
ADMDC: Adenosylmethionine Decarboxylase | S-Adenosyl-L-methionine + H+ -> S-Adenosylmethioninamine + CO2 | cytoplasm | 4.1.1.50 | HMPREF3180_RS08775 | -
ARGDC: arginine decarboxylase | L-arginine + H+ -> agmatinium(2+) + CO2 | cytoplasm | 4.1.1.19 | HMPREF3180_RS08780 | -
AGMT: agmatinase | agmatinium(2+) + H2O -> Putrescine + Urea | cytoplasm | 3.5.3.11 | HMPREF3180_RS08795 | -
EHGLAT: L-Erythro-4-Hydroxyglutamate:2-Oxoglutarate Aminotransferase | 2-Oxoglutarate + erythro-4-hydroxy-L-glutamate(1-) -> 4-hydroxy-2-oxoglutarate(2-) + L-glutamate | cytoplasm | 2.6.1.1 | HMPREF3180_RS05890 | -
MTAN: methylthioadenosine nucleosidase | 5-Methylthioadenosine + H2O -> 5-Methylthio-D-ribose + Adenine | cytoplasm | 3.2.2.16 | HMPREF3180_RS07080 and HMPREF3180_RS07080 | -
P5CRyr: L-ProlineNADP+ 5-oxidoreductase | NADP+ + L-proline <-> 1-Pyrroline-5-carboxylate + 2 H+ + NADPH | cytoplasm | 1.5.1.2 | HMPREF3180_RS08185 | -
PRO1x: L-ProlineNAD+ 5-Oxidoreductase | NAD+ + L-proline -> 1-Pyrroline-5-carboxylate + 2 H+ + NADH | cytoplasm | 1.5.1.2, 1.5.99.8 | HMPREF3180_RS08185 | -